Metabolic pathways - Sanguibacter keddieii (part 1 of 6)
KEGG pathway ske01100
Organism: Sanguibacter keddieii (Prokaryotes > Bacteria > Actinomycetota > Sanguibacter)
The steps and any description are KEGG's general ones. This genome's genes are matched to them by orthology.
Class: Pathway map

Citrate cycle (TCA cycle, Krebs cycle) (module M00009, complete in this genome):
(1) Acetyl-CoA + Oxaloacetate <=> Citrate. Citrate + CoA <=> Acetyl-CoA + H2O + Oxaloacetate (R00351, EC 2.3.3.1). Catalysed by citrate synthase: Sked_25990.
(2) Citrate <=> Isocitrate. Citrate <=> cis-Aconitate + H2O (R01325, EC 4.2.1.3). Catalysed by aconitate hydratase: Sked_16250. Then: Isocitrate <=> cis-Aconitate + H2O (R01900, EC 4.2.1.3). Catalysed by aconitate hydratase: Sked_16250. Alternatively: Citrate <=> Isocitrate (R01324, EC 4.2.1.3). Catalysed by aconitate hydratase: Sked_16250.
(3) Isocitrate <=> 2-Oxoglutarate. Isocitrate + NADP+ <=> Oxalosuccinate + NADPH + H+ (R01899, EC 1.1.1.42). Catalysed by isocitrate dehydrogenase: Sked_37720. Then: Oxalosuccinate <=> 2-Oxoglutarate + CO2 (R00268, EC 1.1.1.42). Catalysed by isocitrate dehydrogenase: Sked_37720. Alternatively: Isocitrate + NADP+ <=> 2-Oxoglutarate + CO2 + NADPH + H+ (R00267, EC 1.1.1.42). Catalysed by isocitrate dehydrogenase: Sked_37720.
(4) 2-Oxoglutarate + Enzyme N6-(lipoyl)lysine => [Dihydrolipoyllysine-residue succinyltransferase] S-succinyldihydrolipoyllysine. 2-Oxoglutarate + Thiamin diphosphate <=> 3-Carboxy-1-hydroxypropyl-ThPP + CO2 (R00621, EC 1.2.4.2). Catalysed by multifunctional 2-oxoglutarate metabolism enzyme: Sked_09540. Then: 3-Carboxy-1-hydroxypropyl-ThPP + Enzyme N6-(lipoyl)lysine <=> [Dihydrolipoyllysine-residue succinyltransferase] S-succinyldihydrolipoyllysine + Thiamin diphosphate (R03316, EC 1.2.4.2). Catalysed by multifunctional 2-oxoglutarate metabolism enzyme: Sked_09540. Alternatively: 2-Oxoglutarate + Enzyme N6-(lipoyl)lysine <=> [Dihydrolipoyllysine-residue succinyltransferase] S-succinyldihydrolipoyllysine + CO2 (R01700, EC 1.2.4.2). Catalysed by multifunctional 2-oxoglutarate metabolism enzyme: Sked_09540.
(5) [Dihydrolipoyllysine-residue succinyltransferase] S-succinyldihydrolipoyllysine => Succinyl-CoA + Enzyme N6-(dihydrolipoyl)lysine. Succinyl-CoA + Enzyme N6-(dihydrolipoyl)lysine <=> CoA + [Dihydrolipoyllysine-residue succinyltransferase] S-succinyldihydrolipoyllysine (R02570, EC 2.3.1.61). Catalysed by multifunctional 2-oxoglutarate metabolism enzyme: Sked_09540.
(6) Enzyme N6-(dihydrolipoyl)lysine <=> Enzyme N6-(lipoyl)lysine. Enzyme N6-(dihydrolipoyl)lysine + NAD+ <=> Enzyme N6-(lipoyl)lysine + NADH + H+ (R07618, EC 1.8.1.4). Catalysed by dihydrolipoyl dehydrogenase: Sked_15470.
(7) Succinyl-CoA <=> Succinate. ATP + Succinate + CoA <=> ADP + Orthophosphate + Succinyl-CoA (R00405, EC 6.2.1.5). Catalysed by succinyl-CoA synthetase alpha subunit: Sked_28150; succinyl-CoA synthetase beta subunit: Sked_28160.
(8) Succinate <=> Fumarate. Quinone + Succinate <=> Hydroquinone + Fumarate (R02164, EC 1.3.5.1). Catalysed by succinate dehydrogenase flavoprotein subunit: Sked_06460, Sked_25820; succinate dehydrogenase iron-sulfur subunit: Sked_25830; succinate dehydrogenase cytochrome b subunit: Sked_25800; succinate dehydrogenase membrane anchor subunit: Sked_25810.
(9) Fumarate <=> (S)-Malate. (S)-Malate <=> Fumarate + H2O (R01082, EC 4.2.1.2). Catalysed by fumarate hydratase, class II: Sked_26470.
(10) (S)-Malate <=> Oxaloacetate. (S)-Malate + NAD+ <=> Oxaloacetate + NADH + H+ (R00342, EC 1.1.1.37). Catalysed by malate dehydrogenase: Sked_28070. Alternatively: (S)-Malate + Quinone <=> Oxaloacetate + Hydroquinone (R00361, EC 1.1.5.4). Catalysed by malate dehydrogenase (quinone): Sked_13020.

Pentose phosphate pathway (Pentose phosphate cycle) (module M00004, complete in this genome):
(1) beta-D-Glucose 6-phosphate <=> D-Glucono-1,5-lactone 6-phosphate. beta-D-Glucose 6-phosphate + NADP+ <=> D-Glucono-1,5-lactone 6-phosphate + NADPH + H+ (R02736, EC 1.1.1.363, 1.1.1.49). Catalysed by glucose-6-phosphate 1-dehydrogenase: Sked_19960. Alternatively: beta-D-Glucose 6-phosphate + NAD+ <=> D-Glucono-1,5-lactone 6-phosphate + NADH + H+ (R10907, EC 1.1.1.363). Catalysed by glucose-6-phosphate 1-dehydrogenase: Sked_19960.
(2) D-Glucono-1,5-lactone 6-phosphate <=> 6-Phospho-D-gluconate. D-Glucono-1,5-lactone 6-phosphate + H2O <=> 6-Phospho-D-gluconate (R02035, EC 3.1.1.31). Catalysed by 6-phosphogluconolactonase: Sked_19980.
(3) 6-Phospho-D-gluconate <=> D-Ribulose 5-phosphate. 6-Phospho-D-gluconate + NADP+ <=> D-Ribulose 5-phosphate + CO2 + NADPH + H+ (R01528, EC 1.1.1.44). Catalysed by 6-phosphogluconate dehydrogenase: Sked_00030, Sked_16410. Alternatively: 6-Phospho-D-gluconate + NAD+ <=> D-Ribulose 5-phosphate + CO2 + NADH + H+ (R10221, EC 1.1.1.343). Catalysed by 6-phosphogluconate dehydrogenase: Sked_00030, Sked_16410.
(4) D-Ribulose 5-phosphate <=> D-Xylulose 5-phosphate (R01529, EC 5.1.3.1). Catalysed by ribulose-phosphate 3-epimerase: Sked_18110.
(5) From the product of step 3: D-Ribulose 5-phosphate <=> D-Ribose 5-phosphate. D-Ribose 5-phosphate <=> D-Ribulose 5-phosphate (R01056, EC 5.3.1.6). Catalysed by ribose 5-phosphate isomerase B: Sked_24510.
(6) D-Ribose 5-phosphate + D-Xylulose 5-phosphate <=> Sedoheptulose 7-phosphate + D-Glyceraldehyde 3-phosphate. Sedoheptulose 7-phosphate + D-Glyceraldehyde 3-phosphate <=> D-Ribose 5-phosphate + D-Xylulose 5-phosphate (R01641, EC 2.2.1.1). Catalysed by transketolase: Sked_19940.
(7) Sedoheptulose 7-phosphate + D-Glyceraldehyde 3-phosphate <=> D-Erythrose 4-phosphate + D-Fructose 6-phosphate (R08575, EC 2.2.1.2). Catalysed by transaldolase: Sked_19950.
(8) D-Erythrose 4-phosphate + D-Xylulose 5-phosphate <=> D-Fructose 6-phosphate + D-Glyceraldehyde 3-phosphate. D-Fructose 6-phosphate + D-Glyceraldehyde 3-phosphate <=> D-Erythrose 4-phosphate + D-Xylulose 5-phosphate (R01067, EC 2.2.1.1). Catalysed by transketolase: Sked_19940.
(9) D-Fructose 6-phosphate <=> alpha-D-Glucose 6-phosphate. alpha-D-Glucose 6-phosphate <=> D-Fructose 6-phosphate (R13199, EC 5.3.1.9). Catalysed by glucose-6-phosphate isomerase: Sked_05060.
(10) alpha-D-Glucose 6-phosphate <=> beta-D-Glucose 6-phosphate (R02739, EC 5.1.3.15, 5.3.1.9). Catalysed by glucose-6-phosphate 1-epimerase: Sked_22010; glucose-6-phosphate isomerase: Sked_05060.

Valine/isoleucine biosynthesis, pyruvate => valine / 2-oxobutanoate => isoleucine (module M00019, complete in this genome):
(1) Pyruvate <=> (S)-2-Acetolactate. (S)-2-Acetolactate + CO2 <=> 2 Pyruvate (R00226, EC 2.2.1.6). Catalysed by acetolactate synthase I/II/III large subunit: Sked_10680; acetolactate synthase I/III small subunit: Sked_10690.
(2) (S)-2-Acetolactate <=> 3-Hydroxy-3-methyl-2-oxobutanoic acid (R05071, EC 1.1.1.86). Catalysed by ketol-acid reductoisomerase: Sked_10700.
(3) 3-Hydroxy-3-methyl-2-oxobutanoic acid => (R)-2,3-Dihydroxy-3-methylbutanoate. (R)-2,3-Dihydroxy-3-methylbutanoate + NADP+ <=> 3-Hydroxy-3-methyl-2-oxobutanoic acid + NADPH + H+ (R04440, EC 1.1.1.86). Catalysed by ketol-acid reductoisomerase: Sked_10700.
- Alternative to steps 2-3: (S)-2-Acetolactate => (R)-2,3-Dihydroxy-3-methylbutanoate. (R)-2,3-Dihydroxy-3-methylbutanoate + NADP+ <=> (S)-2-Acetolactate + NADPH + H+ (R04439, EC 1.1.1.86). Catalysed by ketol-acid reductoisomerase: Sked_10700.
(4) (R)-2,3-Dihydroxy-3-methylbutanoate <=> 3-Methyl-2-oxobutanoic acid. (R)-2,3-Dihydroxy-3-methylbutanoate <=> 3-Methyl-2-oxobutanoic acid + H2O (R04441, EC 4.2.1.9). Catalysed by dihydroxy-acid dehydratase: Sked_10650.
(5) 3-Methyl-2-oxobutanoic acid <=> L-Valine. L-Valine + 2-Oxoglutarate <=> 3-Methyl-2-oxobutanoic acid + L-Glutamate (R01214, EC 2.6.1.42). Catalysed by branched-chain amino acid aminotransferase: Sked_10790, Sked_16800.
(6) New starting compound: 2-Oxobutanoate <=> (S)-2-Aceto-2-hydroxybutanoate. Pyruvate + 2-Oxobutanoate <=> (S)-2-Aceto-2-hydroxybutanoate + CO2 (R08648, EC 2.2.1.6). Catalysed by acetolactate synthase I/II/III large subunit: Sked_10680; acetolactate synthase I/III small subunit: Sked_10690.
(7) (S)-2-Aceto-2-hydroxybutanoate <=> (R)-3-Hydroxy-3-methyl-2-oxopentanoate (R05069, EC 1.1.1.86). Catalysed by ketol-acid reductoisomerase: Sked_10700.
(8) (R)-3-Hydroxy-3-methyl-2-oxopentanoate => (R)-2,3-Dihydroxy-3-methylpentanoate. (R)-2,3-Dihydroxy-3-methylpentanoate + NADP+ <=> (R)-3-Hydroxy-3-methyl-2-oxopentanoate + NADPH + H+ (R05068, EC 1.1.1.86). Catalysed by ketol-acid reductoisomerase: Sked_10700.
(9) (R)-2,3-Dihydroxy-3-methylpentanoate <=> (S)-3-Methyl-2-oxopentanoic acid. (R)-2,3-Dihydroxy-3-methylpentanoate <=> (S)-3-Methyl-2-oxopentanoic acid + H2O (R05070, EC 4.2.1.9). Catalysed by dihydroxy-acid dehydratase: Sked_10650.
(10) (S)-3-Methyl-2-oxopentanoic acid <=> L-Isoleucine. L-Isoleucine + 2-Oxoglutarate <=> (S)-3-Methyl-2-oxopentanoic acid + L-Glutamate (R02199, EC 2.6.1.42). Catalysed by branched-chain amino acid aminotransferase: Sked_10790, Sked_16800.

De novo purine biosynthesis, PRPP + glutamine => IMP (module M00048, complete in this genome):
(1) 5-Phospho-alpha-D-ribose 1-diphosphate + L-Glutamine <=> 5-Phosphoribosylamine. 5-Phosphoribosylamine + Diphosphate + L-Glutamate <=> L-Glutamine + 5-Phospho-alpha-D-ribose 1-diphosphate + H2O (R01072, EC 2.4.2.14). Catalysed by amidophosphoribosyltransferase: Sked_34090.
(2) 5-Phosphoribosylamine <=> 5'-Phosphoribosylglycinamide. ATP + 5-Phosphoribosylamine + Glycine <=> ADP + Orthophosphate + 5'-Phosphoribosylglycinamide (R04144, EC 6.3.4.13). Catalysed by phosphoribosylamine---glycine ligase: Sked_35150.
(3) 5'-Phosphoribosylglycinamide <=> 5'-Phosphoribosyl-N-formylglycinamide. 10-Formyltetrahydrofolate + 5'-Phosphoribosylglycinamide <=> Tetrahydrofolate + 5'-Phosphoribosyl-N-formylglycinamide (R04325, EC 2.1.2.2). Catalysed by phosphoribosylglycinamide formyltransferase 1: Sked_28120.
(4) 5'-Phosphoribosyl-N-formylglycinamide <=> 2-(Formamido)-N1-(5'-phosphoribosyl)acetamidine. ATP + 5'-Phosphoribosyl-N-formylglycinamide + L-Glutamine + H2O <=> ADP + Orthophosphate + 2-(Formamido)-N1-(5'-phosphoribosyl)acetamidine + L-Glutamate (R04463, EC 6.3.5.3). Catalysed by phosphoribosylformylglycinamidine synthase subunit PurS: Sked_35060; phosphoribosylformylglycinamidine synthase subunit PurQ / glutaminase: Sked_35050; phosphoribosylformylglycinamidine synthase subunit PurL: Sked_34760.
(5) 2-(Formamido)-N1-(5'-phosphoribosyl)acetamidine <=> Aminoimidazole ribotide. ATP + 2-(Formamido)-N1-(5'-phosphoribosyl)acetamidine <=> ADP + Orthophosphate + Aminoimidazole ribotide (R04208, EC 6.3.3.1). Catalysed by phosphoribosylformylglycinamidine cyclo-ligase: Sked_34080.
(6) Aminoimidazole ribotide <=> 5-Carboxyamino-1-(5-phospho-D-ribosyl)imidazole. ATP + Aminoimidazole ribotide + HCO3- <=> ADP + Orthophosphate + 5-Carboxyamino-1-(5-phospho-D-ribosyl)imidazole (R07404, EC 6.3.4.18). Catalysed by 5-(carboxyamino)imidazole ribonucleotide synthase: Sked_08540.
(7) 5-Carboxyamino-1-(5-phospho-D-ribosyl)imidazole <=> 1-(5-Phospho-D-ribosyl)-5-amino-4-imidazolecarboxylate (R07405, EC 5.4.99.18). Catalysed by 5-(carboxyamino)imidazole ribonucleotide mutase: Sked_08550.
(8) 1-(5-Phospho-D-ribosyl)-5-amino-4-imidazolecarboxylate <=> 1-(5'-Phosphoribosyl)-5-amino-4-(N-succinocarboxamide)-imidazole. ATP + 1-(5-Phospho-D-ribosyl)-5-amino-4-imidazolecarboxylate + L-Aspartate <=> ADP + Orthophosphate + 1-(5'-Phosphoribosyl)-5-amino-4-(N-succinocarboxamide)-imidazole (R04591, EC 6.3.2.6). Catalysed by phosphoribosylaminoimidazole-succinocarboxamide synthase: Sked_35140.
(9) 1-(5'-Phosphoribosyl)-5-amino-4-(N-succinocarboxamide)-imidazole <=> 1-(5'-Phosphoribosyl)-5-amino-4-imidazolecarboxamide. 1-(5'-Phosphoribosyl)-5-amino-4-(N-succinocarboxamide)-imidazole <=> Fumarate + 1-(5'-Phosphoribosyl)-5-amino-4-imidazolecarboxamide (R04559, EC 4.3.2.2). Catalysed by adenylosuccinate lyase: Sked_35970.
(10) 1-(5'-Phosphoribosyl)-5-amino-4-imidazolecarboxamide <=> 1-(5'-Phosphoribosyl)-5-formamido-4-imidazolecarboxamide. 10-Formyltetrahydrofolate + 1-(5'-Phosphoribosyl)-5-amino-4-imidazolecarboxamide <=> Tetrahydrofolate + 1-(5'-Phosphoribosyl)-5-formamido-4-imidazolecarboxamide (R04560, EC 2.1.2.3). Catalysed by phosphoribosylaminoimidazolecarboxamide formyltransferase / IMP cyclohydrolase: Sked_28110.
(11) 1-(5'-Phosphoribosyl)-5-formamido-4-imidazolecarboxamide <=> IMP. IMP + H2O <=> 1-(5'-Phosphoribosyl)-5-formamido-4-imidazolecarboxamide (R01127, EC 3.5.4.10). Catalysed by phosphoribosylaminoimidazolecarboxamide formyltransferase / IMP cyclohydrolase: Sked_28110.

Glycolysis (Embden-Meyerhof pathway), glucose => pyruvate (module M00001, complete in this genome):
(1) alpha-D-Glucose <=> alpha-D-Glucose 6-phosphate. ATP + alpha-D-Glucose <=> ADP + alpha-D-Glucose 6-phosphate (R01786, EC 2.7.1.2). Catalysed by glucokinase: Sked_00680, Sked_01960, Sked_15770. Alternatively: Polyphosphate + alpha-D-Glucose <=> Polyphosphate + alpha-D-Glucose 6-phosphate (R02189, EC 2.7.1.63). Catalysed by polyphosphate glucokinase: Sked_15220, Sked_29410.
(2) alpha-D-Glucose 6-phosphate <=> D-Fructose 6-phosphate. Reaction R13199 (Sked_05060), as in step 9 of module M00004.
(3) D-Fructose 6-phosphate <=> D-Fructose 1,6-bisphosphate. ATP + D-Fructose 6-phosphate <=> ADP + D-Fructose 1,6-bisphosphate (R00756, EC 2.7.1.11). Catalysed by ATP-dependent phosphofructokinase / diphosphate-dependent phosphofructokinase: Sked_20200.
(4) D-Fructose 1,6-bisphosphate <=> Glycerone phosphate + D-Glyceraldehyde 3-phosphate (R01068, EC 4.1.2.13). Catalysed by fructose-bisphosphate aldolase, class II: Sked_01940, Sked_02960, Sked_35240.
(5) Glycerone phosphate <=> D-Glyceraldehyde 3-phosphate. D-Glyceraldehyde 3-phosphate <=> Glycerone phosphate (R01015, EC 5.3.1.1). Catalysed by triosephosphate isomerase (TIM): Sked_20010.
(6) D-Glyceraldehyde 3-phosphate <=> 3-Phospho-D-glyceroyl phosphate. D-Glyceraldehyde 3-phosphate + Orthophosphate + NAD+ <=> 3-Phospho-D-glyceroyl phosphate + NADH + H+ (R01061, EC 1.2.1.12). Catalysed by glyceraldehyde 3-phosphate dehydrogenase (phosphorylating): Sked_20030.
(7) 3-Phospho-D-glyceroyl phosphate <=> 3-Phospho-D-glycerate. ATP + 3-Phospho-D-glycerate <=> ADP + 3-Phospho-D-glyceroyl phosphate (R01512, EC 2.7.2.3). Catalysed by phosphoglycerate kinase: Sked_20020.
(8) 3-Phospho-D-glycerate <=> 2-Phospho-D-glycerate. 2-Phospho-D-glycerate <=> 3-Phospho-D-glycerate (R01518, EC 5.4.2.11). Catalysed by 2,3-bisphosphoglycerate-dependent phosphoglycerate mutase: Sked_31910.
(9) 2-Phospho-D-glycerate <=> Phosphoenolpyruvate. 2-Phospho-D-glycerate <=> Phosphoenolpyruvate + H2O (R00658, EC 4.2.1.11). Catalysed by enolase 1/2/3: Sked_07850.
(10) Phosphoenolpyruvate <=> Pyruvate. ATP + Pyruvate <=> ADP + Phosphoenolpyruvate (R00200, EC 2.7.1.40). Catalysed by pyruvate kinase: Sked_20690.

Histidine biosynthesis, PRPP => histidine (module M00026, complete in this genome):
(1) 5-Phospho-alpha-D-ribose 1-diphosphate <=> 1-(5-Phospho-D-ribosyl)-ATP. 1-(5-Phospho-D-ribosyl)-ATP + Diphosphate <=> ATP + 5-Phospho-alpha-D-ribose 1-diphosphate (R01071, EC 2.4.2.17). Catalysed by ATP phosphoribosyltransferase: Sked_18190.
(2) 1-(5-Phospho-D-ribosyl)-ATP <=> Phosphoribosyl-AMP. 1-(5-Phospho-D-ribosyl)-ATP + H2O <=> Phosphoribosyl-AMP + Diphosphate (R04035, EC 3.6.1.31). Catalysed by phosphoribosyl-ATP pyrophosphohydrolase: Sked_18180.
(3) Phosphoribosyl-AMP <=> 5-(5-Phospho-D-ribosylaminoformimino)-1-(5-phosphoribosyl)-imidazole-4-carboxamide. Phosphoribosyl-AMP + H2O <=> 5-(5-Phospho-D-ribosylaminoformimino)-1-(5-phosphoribosyl)-imidazole-4-carboxamide (R04037, EC 3.5.4.19). Catalysed by phosphoribosyl-AMP cyclohydrolase: Sked_20790.
(4) 5-(5-Phospho-D-ribosylaminoformimino)-1-(5-phosphoribosyl)-imidazole-4-carboxamide <=> N-(5'-Phospho-D-1'-ribulosylformimino)-5-amino-1-(5''-phospho-D-ribosyl)-4-imidazolecarboxamide (R04640, EC 5.3.1.16). Catalysed by phosphoribosyl isomerase A: Sked_22510.
(5) N-(5'-Phospho-D-1'-ribulosylformimino)-5-amino-1-(5''-phospho-D-ribosyl)-4-imidazolecarboxamide <=> D-erythro-1-(Imidazol-4-yl)glycerol 3-phosphate. N-(5'-Phospho-D-1'-ribulosylformimino)-5-amino-1-(5''-phospho-D-ribosyl)-4-imidazolecarboxamide + L-Glutamine <=> D-erythro-1-(Imidazol-4-yl)glycerol 3-phosphate + 1-(5'-Phosphoribosyl)-5-amino-4-imidazolecarboxamide + L-Glutamate (R04558, EC 4.3.2.10). Catalysed by imidazole glycerol-phosphate synthase subunit HisF: Sked_20830; imidazole glycerol-phosphate synthase subunit HisH: Sked_22520.
(6) D-erythro-1-(Imidazol-4-yl)glycerol 3-phosphate <=> 3-(Imidazol-4-yl)-2-oxopropyl phosphate. D-erythro-1-(Imidazol-4-yl)glycerol 3-phosphate <=> 3-(Imidazol-4-yl)-2-oxopropyl phosphate + H2O (R03457, EC 4.2.1.19). Catalysed by imidazoleglycerol-phosphate dehydratase: Sked_22540.
(7) 3-(Imidazol-4-yl)-2-oxopropyl phosphate <=> L-Histidinol phosphate. L-Histidinol phosphate + 2-Oxoglutarate <=> 3-(Imidazol-4-yl)-2-oxopropyl phosphate + L-Glutamate (R03243, EC 2.6.1.9). Catalysed by histidinol-phosphate aminotransferase: Sked_22550, Sked_35930.
(8) L-Histidinol phosphate <=> L-Histidinol. L-Histidinol phosphate + H2O <=> L-Histidinol + Orthophosphate (R03013, EC 3.1.3.15). Catalysed by histidinol-phosphatase: Sked_09450.
(9) L-Histidinol <=> L-Histidinal. L-Histidinol + NAD+ <=> L-Histidinal + NADH + H+ (R03012, EC 1.1.1.23). Catalysed by histidinol dehydrogenase: Sked_22650.
(10) L-Histidinal <=> L-Histidine. L-Histidinal + H2O + NAD+ <=> L-Histidine + NADH + H+ (R01163, EC 1.1.1.23). Catalysed by histidinol dehydrogenase: Sked_22650.

Lysine biosynthesis, succinyl-DAP pathway, aspartate => lysine (module M00016, complete in this genome):
(1) L-Aspartate <=> 4-Phospho-L-aspartate. ATP + L-Aspartate <=> ADP + 4-Phospho-L-aspartate (R00480, EC 2.7.2.4). Catalysed by aspartate kinase: Sked_04740.
(2) 4-Phospho-L-aspartate <=> L-Aspartate 4-semialdehyde. L-Aspartate 4-semialdehyde + Orthophosphate + NADP+ <=> 4-Phospho-L-aspartate + NADPH + H+ (R02291, EC 1.2.1.11). Catalysed by aspartate-semialdehyde dehydrogenase: Sked_04750.
(3) L-Aspartate 4-semialdehyde <=> (2S,4S)-4-Hydroxy-2,3,4,5-tetrahydrodipicolinate. L-Aspartate 4-semialdehyde + Pyruvate <=> (2S,4S)-4-Hydroxy-2,3,4,5-tetrahydrodipicolinate + H2O (R10147, EC 4.3.3.7). Catalysed by 4-hydroxy-tetrahydrodipicolinate synthase: Sked_21260, Sked_23290.
(4) (2S,4S)-4-Hydroxy-2,3,4,5-tetrahydrodipicolinate <=> 2,3,4,5-Tetrahydrodipicolinate. 2,3,4,5-Tetrahydrodipicolinate + NAD+ + H2O <=> (2S,4S)-4-Hydroxy-2,3,4,5-tetrahydrodipicolinate + NADH + H+ (R04198, EC 1.17.1.8). Catalysed by 4-hydroxy-tetrahydrodipicolinate reductase: Sked_23350. Alternatively: 2,3,4,5-Tetrahydrodipicolinate + NADP+ + H2O <=> (2S,4S)-4-Hydroxy-2,3,4,5-tetrahydrodipicolinate + NADPH + H+ (R04199, EC 1.17.1.8). Catalysed by 4-hydroxy-tetrahydrodipicolinate reductase: Sked_23350.
(5) 2,3,4,5-Tetrahydrodipicolinate <=> N-Succinyl-2-L-amino-6-oxoheptanedioate. Succinyl-CoA + 2,3,4,5-Tetrahydrodipicolinate + H2O <=> CoA + N-Succinyl-2-L-amino-6-oxoheptanedioate (R04365, EC 2.3.1.117). Catalysed by 2,3,4,5-tetrahydropyridine-2,6-dicarboxylate N-succinyltransferase: Sked_25970.
(6) N-Succinyl-2-L-amino-6-oxoheptanedioate <=> N-Succinyl-LL-2,6-diaminoheptanedioate. N-Succinyl-LL-2,6-diaminoheptanedioate + 2-Oxoglutarate <=> N-Succinyl-2-L-amino-6-oxoheptanedioate + L-Glutamate (R04475, EC 2.6.1.17). Catalysed by acetylornithine/N-succinyldiaminopimelate aminotransferase: Sked_22300; N-succinyldiaminopimelate aminotransferase: Sked_13700.
(7) N-Succinyl-LL-2,6-diaminoheptanedioate <=> LL-2,6-Diaminoheptanedioate. N-Succinyl-LL-2,6-diaminoheptanedioate + H2O <=> Succinate + LL-2,6-Diaminoheptanedioate (R02734, EC 3.5.1.18). Catalysed by succinyl-diaminopimelate desuccinylase: Sked_25960.
(8) LL-2,6-Diaminoheptanedioate <=> meso-2,6-Diaminoheptanedioate (R02735, EC 5.1.1.7). Catalysed by diaminopimelate epimerase: Sked_23090.
(9) meso-2,6-Diaminoheptanedioate <=> L-Lysine. meso-2,6-Diaminoheptanedioate <=> L-Lysine + CO2 (R00451, EC 4.1.1.20). Catalysed by diaminopimelate decarboxylase: Sked_09810.

C5 isoprenoid biosynthesis, non-mevalonate pathway (module M00096, complete in this genome):
(1) D-Glyceraldehyde 3-phosphate + Pyruvate <=> 1-Deoxy-D-xylulose 5-phosphate. Pyruvate + D-Glyceraldehyde 3-phosphate <=> 1-Deoxy-D-xylulose 5-phosphate + CO2 (R05636, EC 2.2.1.7). Catalysed by 1-deoxy-D-xylulose-5-phosphate synthase: Sked_16320.
(2) 1-Deoxy-D-xylulose 5-phosphate <=> 2-C-Methyl-D-erythritol 4-phosphate. 2-C-Methyl-D-erythritol 4-phosphate + NADP+ <=> 1-Deoxy-D-xylulose 5-phosphate + NADPH + H+ (R05688, EC 1.1.1.267). Catalysed by 1-deoxy-D-xylulose-5-phosphate reductoisomerase: Sked_23540.
(3) 2-C-Methyl-D-erythritol 4-phosphate <=> 4-(Cytidine 5'-diphospho)-2-C-methyl-D-erythritol. 2-C-Methyl-D-erythritol 4-phosphate + CTP <=> 4-(Cytidine 5'-diphospho)-2-C-methyl-D-erythritol + Diphosphate (R05633, EC 2.7.7.60). Catalysed by 2-C-methyl-D-erythritol 4-phosphate cytidylyltransferase: Sked_31810.
(4) 4-(Cytidine 5'-diphospho)-2-C-methyl-D-erythritol <=> 2-Phospho-4-(cytidine 5'-diphospho)-2-C-methyl-D-erythritol. 4-(Cytidine 5'-diphospho)-2-C-methyl-D-erythritol + ATP <=> 2-Phospho-4-(cytidine 5'-diphospho)-2-C-methyl-D-erythritol + ADP (R05634, EC 2.7.1.148). Catalysed by 4-diphosphocytidyl-2-C-methyl-D-erythritol kinase: Sked_30290.
(5) 2-Phospho-4-(cytidine 5'-diphospho)-2-C-methyl-D-erythritol <=> 2-C-Methyl-D-erythritol 2,4-cyclodiphosphate. 2-Phospho-4-(cytidine 5'-diphospho)-2-C-methyl-D-erythritol <=> 2-C-Methyl-D-erythritol 2,4-cyclodiphosphate + CMP (R05637, EC 4.6.1.12). Catalysed by 2-C-methyl-D-erythritol 2,4-cyclodiphosphate synthase: Sked_31800.
(6) 2-C-Methyl-D-erythritol 2,4-cyclodiphosphate <=> 1-Hydroxy-2-methyl-2-butenyl 4-diphosphate. 2-C-Methyl-D-erythritol 2,4-cyclodiphosphate + 2 Reduced ferredoxin <=> 1-Hydroxy-2-methyl-2-butenyl 4-diphosphate + H2O + 2 Oxidized ferredoxin (R08689, EC 1.17.7.1). Catalysed by (E)-4-hydroxy-3-methylbut-2-enyl-diphosphate synthase: Sked_23520. Alternatively: 1-Hydroxy-2-methyl-2-butenyl 4-diphosphate + H2O + Oxidized flavodoxin <=> 2-C-Methyl-D-erythritol 2,4-cyclodiphosphate + Reduced flavodoxin (R10859, EC 1.17.7.3). Catalysed by (E)-4-hydroxy-3-methylbut-2-enyl-diphosphate synthase: Sked_23520.
(7) 1-Hydroxy-2-methyl-2-butenyl 4-diphosphate <=> Isopentenyl diphosphate. 1-Hydroxy-2-methyl-2-butenyl 4-diphosphate + 2 Reduced ferredoxin + 2 H+ <=> Isopentenyl diphosphate + 2 Oxidized ferredoxin + H2O (R05884, EC 1.17.7.4). Catalysed by 4-hydroxy-3-methylbut-2-en-1-yl diphosphate reductase: Sked_26420.
(8) Isopentenyl diphosphate <=> Dimethylallyl diphosphate (R01123, EC 5.3.3.2). Catalysed by isopentenyl-diphosphate Delta-isomerase: Sked_12740.

Heme biosynthesis, bacteria, glutamyl-tRNA => coproporphyrin III => heme (module M00926, complete in this genome):
(1) L-Glutamyl-tRNA(Glu) <=> (S)-4-Amino-5-oxopentanoate. L-Glutamyl-tRNA(Glu) + NADPH + H+ <=> (S)-4-Amino-5-oxopentanoate + tRNA(Glu) + NADP+ (R04109, EC 1.2.1.70). Catalysed by glutamyl-tRNA reductase: Sked_36020.
(2) (S)-4-Amino-5-oxopentanoate <=> 5-Aminolevulinate. 5-Aminolevulinate <=> (S)-4-Amino-5-oxopentanoate (R02272, EC 5.4.3.8). Catalysed by glutamate-1-semialdehyde 2,1-aminomutase: Sked_36080.
(3) 5-Aminolevulinate <=> Porphobilinogen. 2 5-Aminolevulinate <=> Porphobilinogen + 2 H2O (R00036, EC 4.2.1.24). Catalysed by porphobilinogen synthase: Sked_36070.
(4) Porphobilinogen <=> Hydroxymethylbilane. 4 Porphobilinogen + H2O <=> Hydroxymethylbilane + 4 Ammonia (R00084, EC 2.5.1.61). Catalysed by hydroxymethylbilane synthase: Sked_36050.
(5) Hydroxymethylbilane <=> Uroporphyrinogen III. Hydroxymethylbilane <=> Uroporphyrinogen III + H2O (R03165, EC 4.2.1.75). Catalysed by uroporphyrinogen-III synthase: Sked_00840, Sked_36060.
(6) Uroporphyrinogen III <=> Coproporphyrinogen III. Uroporphyrinogen III <=> Coproporphyrinogen III + 4 CO2 (R03197, EC 4.1.1.37). Catalysed by uroporphyrinogen decarboxylase: Sked_36030.
(7) Coproporphyrinogen III <=> Coproporphyrin III. Coproporphyrinogen III + 3 Oxygen <=> Coproporphyrin III + 3 Hydrogen peroxide (R04178, EC 1.3.3.15). Catalysed by protoporphyrinogen/coproporphyrinogen III oxidase: Sked_36040.
(8) Coproporphyrin III <=> Fe-coproporphyrin III. Fe-coproporphyrin III + 2 H+ <=> Coproporphyrin III + Fe2+ (R11329, EC 4.99.1.9). Catalysed by protoporphyrin/coproporphyrin ferrochelatase: Sked_08340.
(9) Fe-coproporphyrin III <=> Heme. Fe-coproporphyrin III + 2 Hydrogen peroxide <=> Heme + 2 CO2 + 4 H2O (R11522, EC 1.3.98.5). Catalysed by hydrogen peroxide-dependent heme synthase: Sked_08350.

Deoxyribonucleotide biosynthesis, ADP/GDP/CDP/UDP => dATP/dGTP/dCTP/dUTP (module M00053, complete in this genome):
(1) ADP <=> dADP. dADP + Thioredoxin disulfide + H2O <=> Thioredoxin + ADP (R02017, EC 1.17.4.1). Catalysed by ribonucleoside-diphosphate reductase alpha chain: Sked_10200; ribonucleoside-diphosphate reductase beta chain: Sked_10210.
(2) dADP <=> dATP. ATP + dADP <=> ADP + dATP (R01137, EC 2.7.4.6). Catalysed by nucleoside-diphosphate kinase: Sked_23840.
(3) New starting compound: GDP <=> dGDP. dGDP + Thioredoxin disulfide + H2O <=> GDP + Thioredoxin (R02019, EC 1.17.4.1). Catalysed by ribonucleoside-diphosphate reductase alpha chain: Sked_10200; ribonucleoside-diphosphate reductase beta chain: Sked_10210.
(4) dGDP <=> dGTP. ATP + dGDP <=> ADP + dGTP (R01857, EC 2.7.4.6). Catalysed by nucleoside-diphosphate kinase: Sked_23840.
(5) New starting compound: CDP <=> dCDP. dCDP + Thioredoxin disulfide + H2O <=> Thioredoxin + CDP (R02024, EC 1.17.4.1). Catalysed by ribonucleoside-diphosphate reductase alpha chain: Sked_10200; ribonucleoside-diphosphate reductase beta chain: Sked_10210.
(6) dCDP <=> dCTP. ATP + dCDP <=> ADP + dCTP (R02326, EC 2.7.4.6). Catalysed by nucleoside-diphosphate kinase: Sked_23840.
(7) New starting compound: UDP <=> dUDP. dUDP + Thioredoxin disulfide + H2O <=> Thioredoxin + UDP (R02018, EC 1.17.4.1). Catalysed by ribonucleoside-diphosphate reductase alpha chain: Sked_10200; ribonucleoside-diphosphate reductase beta chain: Sked_10210.
(8) dUDP <=> dUTP. ATP + dUDP <=> ADP + dUTP (R02331, EC 2.7.4.6). Catalysed by nucleoside-diphosphate kinase: Sked_23840.

Siroheme biosynthesis, glutamyl-tRNA => siroheme (module M00846, complete in this genome):
(1) L-Glutamyl-tRNA(Glu) <=> (S)-4-Amino-5-oxopentanoate. Reaction R04109 (Sked_36020), as in step 1 of module M00926.
(2) (S)-4-Amino-5-oxopentanoate <=> 5-Aminolevulinate. Reaction R02272 (Sked_36080), as in step 2 of module M00926.
(3) 5-Aminolevulinate <=> Porphobilinogen. Reaction R00036 (Sked_36070), as in step 3 of module M00926.
(4) Porphobilinogen <=> Hydroxymethylbilane. Reaction R00084 (Sked_36050), as in step 4 of module M00926.
(5) Hydroxymethylbilane <=> Uroporphyrinogen III. Reaction R03165 (Sked_00840, Sked_36060), as in step 5 of module M00926.
(6) Uroporphyrinogen III <=> Precorrin 2. 2 S-Adenosyl-L-methionine + Uroporphyrinogen III <=> 2 S-Adenosyl-L-homocysteine + Precorrin 2 (R03194, EC 2.1.1.107). Catalysed by uroporphyrin-III C-methyltransferase / precorrin-2 dehydrogenase / sirohydrochlorin ferrochelatase: Sked_32840; uroporphyrin-III C-methyltransferase: Sked_00850.
(7) Precorrin 2 <=> Sirohydrochlorin. Precorrin 2 + NAD+ <=> Sirohydrochlorin + NADH + H+ (R03947, EC 1.3.1.76). Catalysed by uroporphyrin-III C-methyltransferase / precorrin-2 dehydrogenase / sirohydrochlorin ferrochelatase: Sked_32840.
(8) Sirohydrochlorin <=> Siroheme. Siroheme + 2 H+ <=> Fe2+ + Sirohydrochlorin (R02864, EC 4.99.1.4). Catalysed by uroporphyrin-III C-methyltransferase / precorrin-2 dehydrogenase / sirohydrochlorin ferrochelatase: Sked_32840.

UDP-MurNAc biosynthesis, Fru-6P => UDP-MurNAc (module M00995, complete in this genome):
(1) D-Fructose 6-phosphate <=> D-Glucosamine 6-phosphate. L-Glutamine + D-Fructose 6-phosphate <=> L-Glutamate + D-Glucosamine 6-phosphate (R00768, EC 2.6.1.16). Catalysed by glutamine---fructose-6-phosphate transaminase (isomerizing): Sked_29300.
(2) D-Glucosamine 6-phosphate <=> alpha-D-Glucosamine 1-phosphate. alpha-D-Glucosamine 1-phosphate <=> D-Glucosamine 6-phosphate (R02060, EC 5.4.2.10). Catalysed by phosphoglucosamine mutase: Sked_29340.
(3) alpha-D-Glucosamine 1-phosphate <=> N-Acetyl-alpha-D-glucosamine 1-phosphate. Acetyl-CoA + alpha-D-Glucosamine 1-phosphate <=> CoA + N-Acetyl-alpha-D-glucosamine 1-phosphate (R05332, EC 2.3.1.157). Catalysed by bifunctional UDP-N-acetylglucosamine pyrophosphorylase / glucosamine-1-phosphate N-acetyltransferase: Sked_30180.
(4) N-Acetyl-alpha-D-glucosamine 1-phosphate <=> UDP-N-acetyl-alpha-D-glucosamine. UTP + N-Acetyl-alpha-D-glucosamine 1-phosphate <=> Diphosphate + UDP-N-acetyl-alpha-D-glucosamine (R00416, EC 2.7.7.23). Catalysed by bifunctional UDP-N-acetylglucosamine pyrophosphorylase / glucosamine-1-phosphate N-acetyltransferase: Sked_30180.
(5) UDP-N-acetyl-alpha-D-glucosamine <=> UDP-N-acetyl-3-(1-carboxyvinyl)-D-glucosamine. Phosphoenolpyruvate + UDP-N-acetyl-alpha-D-glucosamine <=> UDP-N-acetyl-3-(1-carboxyvinyl)-D-glucosamine + Orthophosphate (R00660, EC 2.5.1.7). Catalysed by UDP-N-acetylglucosamine 1-carboxyvinyltransferase: Sked_11120, Sked_13300.
(6) UDP-N-acetyl-3-(1-carboxyvinyl)-D-glucosamine <=> UDP-N-acetylmuramate. UDP-N-acetylmuramate + NAD+ <=> UDP-N-acetyl-3-(1-carboxyvinyl)-D-glucosamine + NADH + H+ (R03191, EC 1.3.1.98). Catalysed by UDP-N-acetylmuramate dehydrogenase: Sked_07720. Alternatively: UDP-N-acetylmuramate + NADP+ <=> UDP-N-acetyl-3-(1-carboxyvinyl)-D-glucosamine + NADPH + H+ (R03192, EC 1.3.1.98). Catalysed by UDP-N-acetylmuramate dehydrogenase: Sked_07720.

Threonine biosynthesis, aspartate => homoserine => threonine (module M00018, complete in this genome):
(1) L-Aspartate <=> 4-Phospho-L-aspartate. Reaction R00480 (Sked_04740), as in step 1 of module M00016.
(2) 4-Phospho-L-aspartate <=> L-Aspartate 4-semialdehyde. Reaction R02291 (Sked_04750), as in step 2 of module M00016.
(3) L-Aspartate 4-semialdehyde <=> L-Homoserine. L-Homoserine + NAD+ <=> L-Aspartate 4-semialdehyde + NADH + H+ (R01773, EC 1.1.1.3). Catalysed by homoserine dehydrogenase: Sked_09870. Alternatively: L-Homoserine + NADP+ <=> L-Aspartate 4-semialdehyde + NADPH + H+ (R01775, EC 1.1.1.3). Catalysed by homoserine dehydrogenase: Sked_09870.
(4) L-Homoserine <=> O-Phospho-L-homoserine. ATP + L-Homoserine <=> ADP + O-Phospho-L-homoserine (R01771, EC 2.7.1.39). Catalysed by homoserine kinase: Sked_09890.
(5) O-Phospho-L-homoserine <=> L-Threonine. O-Phospho-L-homoserine + H2O <=> L-Threonine + Orthophosphate (R01466, EC 4.2.3.1). Catalysed by threonine synthase: Sked_09880.

Pyrimidine deoxyribonucleotide biosynthesis, UDP => dTTP (module M00938, complete in this genome):
(1) UDP <=> dUDP. Reaction R02018 (Sked_10200, Sked_10210), as in step 7 of module M00053.
(2) dUDP <=> dUTP. Reaction R02331 (Sked_23840), as in step 8 of module M00053.
(3) dUTP <=> dUMP. dUTP + H2O <=> dUMP + Diphosphate (R02100, EC 3.6.1.23). Catalysed by dUTP diphosphatase: Sked_16120.
(4) dUMP <=> dTMP. dUMP + 5,10-Methylenetetrahydrofolate <=> Dihydrofolate + dTMP (R02101, EC 2.1.1.45). Catalysed by thymidylate synthase: Sked_23310.
(5) dTMP <=> dTDP. ATP + dTMP <=> ADP + dTDP (R02094, EC 2.7.4.9). Catalysed by dTMP kinase: Sked_32590.
(6) dTDP <=> dTTP. ATP + dTDP <=> ADP + dTTP (R02093, EC 2.7.4.6). Catalysed by nucleoside-diphosphate kinase: Sked_23840.

Ornithine biosynthesis, glutamate => ornithine (module M00028, complete in this genome):
(1) L-Glutamate <=> N-Acetyl-L-glutamate. Acetyl-CoA + L-Glutamate <=> CoA + N-Acetyl-L-glutamate (R00259, EC 2.3.1.1). Catalysed by amino-acid N-acetyltransferase: Sked_06840; glutamate N-acetyltransferase / amino-acid N-acetyltransferase: Sked_22320.
(2) N-Acetyl-L-glutamate <=> N-Acetyl-L-glutamate 5-phosphate. ATP + N-Acetyl-L-glutamate <=> ADP + N-Acetyl-L-glutamate 5-phosphate (R02649, EC 2.7.2.8). Catalysed by acetylglutamate kinase: Sked_22310.
